One subsystem of Path2Models BMID000000140761, a genome-scale metabolic model of Prochlorococcus marinus (strain MIT 9303): 8 reactions and 4 genes.
The model assigns no subsystems; reactions are grouped by the KEGG pathway of their KEGG reaction, so a group may be only a fragment of its pathway. Arrows are two-way because the pipeline did not curate directions.

- H2O + dioxygen + pyridoxaminium(1+) <=> NH4(+) + hydrogen peroxide + pyridoxal in the intracellular. Pyridoxamine:oxygen oxidoreductase (deaminating) (EC 1.4.3.5), encoded by P9303_29241. KEGG R01710.
- H2O + pyridoxamine 5'-phosphate(1-) + dioxygen <=> NH4(+) + pyridoxal 5'-phosphate + hydrogen peroxide in the intracellular. Pyridoxamine-5'-phosphate:oxygen oxidoreductase (deaminating) (EC 1.4.3.5), encoded by P9303_29241. KEGG R00277.
- dioxygen + pyridoxine 5'-phosphate(2-) <=> pyridoxal 5'-phosphate + hydrogen peroxide in the intracellular. Pyridoxine 5-phosphate:oxygen oxidoreductase (EC 1.4.3.5), encoded by P9303_29241. KEGG R00278.
- dioxygen + pyridoxine <=> hydrogen peroxide + pyridoxal in the intracellular. Pyridoxine:oxygen oxidoreductase (deaminating) (EC 1.1.3.12, 1.4.3.5), encoded by P9303_29241. KEGG R01711.
- H(+) + pyridoxal + NADPH <=> pyridoxine + NADP(+) in the intracellular. Pyridoxine:NADP+ 4-oxidoreductase (EC 1.1.1.65), encoded by P9303_29241. KEGG R01708.
- 2 H(+) + NADH(2-) + (2S)-2-amino-3-oxo-4-(phosphonatooxy)butanoate <=> 4-(phosphonooxy)-L-threonine + NAD(+) in the intracellular. NAD-dependent threonine 4-phosphate dehydrogenase (EC 1.1.1.262), encoded by P9303_00321. KEGG R05681.
- H2O + 4-(phosphonooxy)-L-threonine <=> 4-hydroxy-L-threonine + phosphate in the intracellular. O-Phospho-4-hydroxy-L-threonine phospho-lyase (adding water) (EC 4.2.3.1), encoded by P9303_30231. KEGG R05086.
- H(+) + 2 H2O + pyridoxine 5'-phosphate(2-) + phosphate <=> 3-ammonio-2-oxopropyl phosphate(1-) + 1-deoxy-D-xylulose 5-phosphate(2-) in the intracellular. pyridoxine 5'-phosphate synthase (EC 2.6.99.2), encoded by P9303_09561. KEGG R05838.

Genes: P9303_29241, P9303_30231, P9303_00321, P9303_09561

Subsystem: Vitamin B6 metabolism